Burkholderia cepacia R1808 SEED model (ModelSEED/ProjectNotebooks): Histidine Biosynthesis
Organism: Burkholderia cepacia
9 reactions and 12 genes.

- H2O + L-histidinol-phosphate => Phosphate + H+ + L-Histidinol in the cytosol. L-Histidinol-phosphate phosphohydrolase (EC 3.1.3.15), encoded by peg.2350.
- NAD + L-Histidinol <=> NADH + H+ + L-Histidinal in the cytosol. L-Histidinol:NAD+ oxidoreductase (EC 1.1.1.23), encoded by peg.3547.
- H2O + NAD + L-Histidinal <=> NADH + 2 H+ + L-Histidine in the cytosol. L-Histidinal:NAD+ oxidoreductase (EC 1.1.1.23), encoded by peg.3547.
- 2-Oxoglutarate + L-histidinol-phosphate <=> L-Glutamate + imidazole acetol-phosphate in the cytosol. 5-Amino-2-oxopentanoate:2-oxoglutarate aminotransferase (EC 2.6.1.9), encoded by (peg.3055 and peg.3546) or (peg.3055 and peg.4004).
- ATP + PRPP => PPi + Phosphoribosyl-ATP in the cytosol. 1-(5-Phospho-D-ribosyl)-ATP:pyrophosphate phosphoribosyl-transferase (EC 2.4.2.17), encoded by peg.1404 and peg.3548.
- H2O + Phosphoribosyl-ATP => PPi + Phosphoribosyl-AMP in the cytosol. Phosphoribosyl-ATP pyrophosphohydrolase (EC 3.6.1.31), encoded by peg.3539 and peg.3540.
- H2O + Phosphoribosyl-AMP <=> phosphoribosylformiminoaicar-phosphate in the cytosol. 1-(5-phospho-D-ribosyl)-AMP 1,6-hydrolase (EC 3.5.4.19), encoded by peg.3539 and peg.3540.
- L-Glutamine + phosphoribulosylformimino-AICAR-phosphate => L-Glutamate + H+ + D-erythro-imidazol-glycerol-phosphate + AICAR in the cytosol. Imidazole-glycerol-3-phosphate synthase (EC 2.4.2.-), encoded by peg.3541 and peg.3543.
- D-erythro-imidazol-glycerol-phosphate => H2O + imidazole acetol-phosphate in the cytosol. D-erythro-1-(Imidazol-4-yl)glycerol 3-phosphate hydro-lyase (EC 4.2.1.19), encoded by peg.3545.